Vitamin B6 metabolism in an organism or community that the file does not name
Subsystem of newmethylococcus (xinlia/BuildGEM), a genome-scale metabolic model of an organism or community that the file does not name. It holds 4 reactions and 4 genes.

reaction | equation | compartment | EC | gene rule | PMID
pyridoxine 5'-phosphate synthase | 1-Deoxy-D-xylulose 5-phosphate + 1-Amino-3-(phosphohydroxy)propan-2-one -> Phosphoric acid + 2 water + Pyridoxol 5'-phosphate | cytoplasm | 2.6.99.2 | MCA1667 | -
NAD-dependent threonine 4-phosphate dehydrogenase | Nicotinamide adenine dinucleotide + 4-(Phosphonooxy)-L-threonine -> Hydron + Reduced nicotinamide adenine dinucleotide + 2-Amino-3-oxo-4-phosphonooxybutyrate; | cytoplasm | 1.1.1.262 | MCA0603 | -
O-Phospho-4-hydroxy-L-threonine phospho-lyase (adding water) | water + 4-(Phosphonooxy)-L-threonine -> Phosphoric acid + Hydroxythreonine | cytoplasm | 4.2.3.1 | MCA0596 | -
O-Phospho-4-hydroxy-L-threonine:2-oxoglutarate aminotransferase | Oxoglutaric acid; + 4-(Phosphonooxy)-L-threonine <-> L-Glutamic acid + (3R)-3-Hydroxy-2-oxo-4-phosphonooxybutanoate | cytoplasm | 2.6.1.52 | MCA1420 | -

Genes: MCA1667, MCA0603, MCA0596, MCA1420